M_xanthus_model_V5_2 (BondonMickael/M_xanthus-E_coli-Predation): genome-scale metabolic model of an organism or community that the file does not name
File M_xanthus_model_V5_2.xml in the GitHub repository BondonMickael/M_xanthus-E_coli-Predation.

The model has 1339 reactions, 1224 metabolites and 1188 genes. Metabolites by compartment: cytosol 1138, extracellular space 86.
The model file names no subsystems; reactions are grouped by the subsystem or pathway that their identifiers have in BiGG, VMH, KEGG or MetaCyc, so a group may be only a fragment of its pathway.

Subsystems (reactions, genes):
- Reactions with no subsystem: 164, 208
- Glycerophospholipid metabolism: 97, 25
- Exchange and demand reactions: 88, 0
- Purine metabolism: 69, 85
- Pyrimidine metabolism: 64, 43
- Transport: 45, 77
- Fatty acid biosynthesis: 37, 40
- Arginine and proline metabolism: 28, 66
- Transport, Inner Membrane: 28, 31
- Glycine, serine and threonine metabolism: 26, 49
- Valine, leucine and isoleucine degradation: 25, 32
- Porphyrin and chlorophyll metabolism: 24, 14
- Cysteine and methionine metabolism: 22, 37
- Glycolysis / Gluconeogenesis: 21, 40
- Folate biosynthesis: 19, 17
- Fatty acid elongation: 19, 16
- Nicotinate and nicotinamide metabolism: 18, 28
- Phenylalanine, tyrosine and tryptophan biosynthesis: 18, 24
- Alanine, aspartate and glutamate metabolism: 17, 88
- Fatty Acid Degradation: 15, 34
- Lysine biosynthesis: 15, 14
- Pentose phosphate pathway: 15, 15
- Ubiquinone and other terpenoid-quinone biosynthesis: 15, 22
- Histidine metabolism: 14, 14
- Lipopolysaccharide biosynthesis: 14, 19
- Citrate cycle (TCA cycle): 12, 11
- Pantothenate and CoA biosynthesis: 12, 10
- Riboflavin metabolism: 11, 7
- Terpenoid backbone biosynthesis: 10, 8
- Thiamine metabolism: 10, 9
- One carbon pool by folate: 10, 15
- Amino sugar and nucleotide sugar metabolism: 10, 8
- Transport, Outer Membrane Porin: 10, 6
- Transport, extracellular: 9, 8
- Peptidoglycan biosynthesis: 8, 5
- Fructose and mannose metabolism: 8, 9
- Vitamin B6 metabolism: 8, 5
- Methane metabolism: 8, 9
- Alternate Carbon Metabolism: 8, 8
- Murein Recycling: 8, 5
- Cell Envelope Biosynthesis: 8, 10
- Pyruvate metabolism: 8, 9
- biotin biosynthesis I: 8, 15
- Streptomycin biosynthesis: 7, 8
- Glyoxylate and dicarboxylate metabolism: 7, 15
- Galactose metabolism: 7, 11
- Oxidative Phosphorylation: 7, 10
- Phenylalanine metabolism: 7, 28
- Starch and sucrose metabolism: 7, 8
- Glutathione metabolism: 6, 14
- Tyrosine metabolism: 6, 6
- Tryptophan metabolism: 6, 5
- Inorganic Ion Transport and Metabolism: 6, 62
- Biotin metabolism: 6, 4
- Valine, leucine and isoleucine biosynthesis: 6, 3
- molybdenum cofactor biosynthesis: 6, 7
- Lipid Metabolism: 5, 2
- Carotenoid biosynthesis: 5, 3
- Cofactor and Prosthetic Group Biosynthesis: 5, 2
- Lysine degradation: 5, 9
- Sulfur metabolism: 5, 12
- Pentose and glucuronate interconversions: 4, 4
- beta-Alanine metabolism: 4, 10
- Propanoate metabolism: 4, 13
- Synthesis and degradation of ketone bodies: 4, 7
- Glycerolipid metabolism: 4, 18
- Benzoate degradation: 3, 7
- Amino Acid Metabolism: 3, 5
- Cysteine Metabolism: 3, 5
- superpathway of chorismate metabolism: 3, 3
- Nitrogen metabolism: 3, 3
- Inositol phosphate metabolism: 3, 2
- D-Glutamine and D-glutamate metabolism: 3, 3
- staphyloxanthin biosynthesis: 3, 1
- Biosynthesis of siderophore group nonribosomal peptides: 2, 2
- Lipids: 2, 12
- Methionine Metabolism: 2, 3
- Purine and Pyrimidine Biosynthesis: 2, 2
- Carbon fixation in photosynthetic organisms: 2, 2
- Murein Biosynthesis: 2, 2
- Butanoate metabolism: 2, 10
- Citric Acid Cycle: 2, 5
- Respiration: 2, 1
- Geraniol degradation: 2, 2
- adenosylcobalamin biosynthesis II (aerobic): 2, 1
- D-Alanine metabolism: 2, 3
- Transport, Mitochondrial: 2, 2
- aerobic respiration I (cytochrome c): 2, 11
- long-chain fatty acid activation: 2, 9
- Nucleotide Salvage Pathway: 2, 1
- thiazole biosynthesis II (aerobic bacteria): 2, 2
- bis(guanylyl molybdenum cofactor) biosynthesis: 2, 1
- Threonine and Lysine Metabolism: 1, 1
- superpathway of (Kdo)2-lipid A biosynthesis: 1, 1
- (aminomethyl)phosphonate degradation: 1, 3
- Valine, leucine, and isoleucine metabolism: 1, 1
- Transport, Outer Membrane: 1, 1
- Transport, Nuclear: 1, 2
- sporopollenin precursors biosynthesis: 1, 1
- Selenoamino acid metabolism: 1, 1
- poly(ribitol phosphate) wall teichoic acid biosynthesis I (B. subtilis): 1, 1
- Cyanoamino acid metabolism: 1, 1
- Steroid hormone biosynthesis: 1, 4
- L-lysine biosynthesis I: 1, 1
- Teichoic acid biosynthesis: 1, 1
- superpathway of phospholipid biosynthesis I (bacteria): 1, 1
- Peptidoglycan Metabolism: 1, 1
- superoxide radicals degradation: 1, 2
- choline-O-sulfate degradation: 1, 1
- Oxidoreduction of electron transfer metabolites: 1, 14
- rubber biosynthesis: 1, 1
- Lipid A-core biosynthesis (E. coli K-12): 1, 1
- glycerol degradation V: 1, 1
- formaldehyde oxidation II (glutathione-dependent): 1, 1
- heterolactic fermentation: 1, 1
- superpathway of methylglyoxal degradation: 1, 1
- vancomycin resistance I: 1, 1
- Biosynthesis of unsaturated fatty acids: 1, 1
- ophiobolin F biosynthesis: 1, 1
- enterobacterial common antigen biosynthesis: 1, 2
- pyruvate fermentation to hexanol (engineered): 1, 3
- Methionine and cysteine metabolism: 1, 1
- Carbon fixation pathways in prokaryotes: 1, 5
- Carbohydrates and related molecules: 1, 1
- trehalose biosynthesis I: 1, 1
- Nucleotide Metabolism: 1, 1
- arsenic detoxification (mammals): 1, 1
- Aminobenzoate degradation: 1, 2
- superpathway of histidine, purine, and pyrimidine biosynthesis: 1, 1
- 9-decynoate biosynthesis: 1, 5
- Cofactor and Prosthetic Group Metabolism: 1, 1
- muropeptide degradation: 1, 1
- sedoheptulose bisphosphate bypass: 1, 2
- Alternate Carbon: 1, 1
- pentose phosphate pathway (oxidative branch) I: 1, 1
- Fatty acid activation: 1, 9
- aminopropanol phosphate biosynthesis II: 1, 1
- ROS Detoxification: 1, 2
- Sphingolipid metabolism: 1, 1
- cytidylyl molybdenum cofactor biosynthesis: 1, 1
- pyruvate fermentation to acetate and lactate I: 1, 5
- S-methyl-5'-thioadenosine degradation III: 1, 1
- ATP biosynthesis: 1, 9
- thiamine diphosphate biosynthesis I (E. coli): 1, 1
- biotin biosynthesis II: 1, 1
- guanylyl molybdenum cofactor biosynthesis: 1, 1
- assimilatory sulfate reduction III: 1, 1
- lipoate biosynthesis and incorporation III (Bacillus): 1, 1
- Entner-Doudoroff pathway III (semi-phosphorylative): 1, 7
- thioredoxin pathway: 1, 3
- glycogen degradation I: 1, 1
- Transport, Endoplasmic Reticular: 1, 0
- Cofactor biosynthesis: Thiamine (B1): 1, 0
- iron reduction and absorption: 1, 0
- Toluene degradation: 1, 0
- Cofactor and Prosthetic Group Biosynthesis, Thiamine Metabolism: 1, 0
- Intracellular demand: 1, 0
- L-valine degradation I: 1, 3
- Transport, Peroxisomal: 1, 1

Biomass reaction GramNegativeBiomass: 0.00160004 10-Formyltetrahydrofolate + 0.00160004 2-Demethylmenaquinone 8 + 0.00160004 5-Methyltetrahydrofolate + 0.00160004 ACP + 0.00160004 Fe2+ + 0.00160004 fe3 + 0.544167 Protein + 0.0320793 Peptidoglycan polymer (n subunits) + 0.191167 mRNA + 0.0248035 Stearoylcardiolipin (B. subtilis) + 0.00160004 Calomide + 0.00160004 S-Adenosyl-L-methionine + 40 ATP + 0.00160004 Ca2+ + 0.00160004 Cl- + 0.00160004 CoA + 0.00160004 Co2+ + 0.00160004 Cu2+ + 0.0121667 DNA + 0.00160004 FAD + 0.00160004 GSH + 40 H2O + 0.00160004 K+ + 0.0320793 Lauroyl-KDO2-lipid IV(A) + 0.00160004 Mg + 0.00160004 Mn2+ + 0.00160004 Menaquinone 8 + 0.00160004 NAD + 0.00160004 NADP + 0.0248035 phosphatidylethanolamine dioctadecanoyl + 0.0248035 Phosphatidylglycerol dioctadecanoyl + 0.00160004 Heme + 0.00160004 Putrescine + 0.00160004 Pyridoxal phosphate + 0.00160004 Ubiquinone-8 + 0.00160004 Riboflavin + 0.00160004 Siroheme + 0.00160004 Sulfate + 0.00160004 Spermidine + 0.00160004 Tetrahydrofolate + 0.00160004 TPP + 0.0320793 Bactoprenyl diphosphate + 0.00160004 Zn2+ => Biomass + 0.0320793 Peptidoglycan polymer (n-1 subunits) + 40 ADP + 0.00160004 apo-ACP + 0.00160004 Cobinamide + 0.00160004 Dimethylbenzimidazole + 39.0107 H+ + 39.9984 Phosphate